Peptide metabolism in Staphylococcus aureus subsp aureus Btn1260
Subsystem of AGORA2 Staphylococcus aureus subsp aureus Btn1260, a genome-scale metabolic model of Staphylococcus aureus subsp aureus Btn1260, version 2.01. It holds 18 reactions and 3 genes.

reaction | equation | compartment | EC | gene rule | PMID
Hydrolysis of L-alanyl-L-aspartate | L-alanyl-L-aspartate + H2O <-> L-alanine + L-aspartate | cytosol | 3.4.11.23 | SDAG_RS13825 or SDAG_RS08665 or SDAG_RS11955 | -
Hydrolysis of L-alanyl-L-glutamine | L-alanyl-L-glutamine + H2O <-> L-alanine + L-glutamine | cytosol | 3.4.11.23 | SDAG_RS13825 or SDAG_RS08665 or SDAG_RS11955 | -
Hydrolysis of L-alanyl-L-glutamate | L-alanyl-L-glutamate + H2O <-> L-alanine + L-glutamate | cytosol | 3.4.11.23 | SDAG_RS13825 or SDAG_RS08665 or SDAG_RS11955 | -
Hydrolysis of L-alanylglycine | L-alanylglycine + H2O <-> L-alanine + Glycine | cytosol | 3.4.11.23 | SDAG_RS13825 or SDAG_RS08665 or SDAG_RS11955 | -
Hydrolysis of L-alanyl-L-histidine | L-alanyl-L-histidine + H2O <-> L-alanine + L-histidine | cytosol | 3.4.11.23 | SDAG_RS13825 or SDAG_RS08665 or SDAG_RS11955 | -
Hydrolysis of L-alanyl-L-leucine | L-alanyl-L-leucine + H2O <-> L-alanine + L-leucine | cytosol | 3.4.11.23 | SDAG_RS13825 or SDAG_RS08665 or SDAG_RS11955 | -
Hydrolysis of L-alanyl-L-threonine | L-alanyl-L-threonine + H2O <-> L-alanine + L-threonine | cytosol | 3.4.11.23 | SDAG_RS13825 or SDAG_RS08665 or SDAG_RS11955 | -
Hydrolysis of L-methionyl-L-alanine | H2O + L-methionyl-L-alanine <-> L-alanine + L-methionine | cytosol | 3.4.11.23 | SDAG_RS13825 or SDAG_RS08665 or SDAG_RS11955 | -
Hydrolysis of Glycyl-L-methionine | Glycyl-L-methionine + H2O <-> Glycine + L-methionine | cytosol | 3.4.11.23 | SDAG_RS13825 or SDAG_RS08665 or SDAG_RS11955 | -
Hydrolysis of Glycyl-L-asparagine | Glycyl-L-asparagine + H2O <-> L-asparagine + Glycine | cytosol | 3.4.11.23 | SDAG_RS13825 or SDAG_RS08665 or SDAG_RS11955 | -
Hydrolysis of Glycyl-L-aspartate | Glycyl-L-aspartate + H2O <-> L-aspartate + Glycine | cytosol | 3.4.11.23 | SDAG_RS13825 or SDAG_RS08665 or SDAG_RS11955 | -
Hydrolysis of Glycyl-L-glutamine | Glycyl-L-glutamine + H2O <-> L-glutamine + Glycine | cytosol | 3.4.11.23 | SDAG_RS13825 or SDAG_RS08665 or SDAG_RS11955 | -
Hydrolysis of Glycyl-L-glutamate | Glycyl-L-glutamate + H2O <-> L-glutamate + Glycine | cytosol | 3.4.11.23 | SDAG_RS13825 or SDAG_RS08665 or SDAG_RS11955 | -
Hydrolysis of Glycylleucine | Glycylleucine + H2O <-> Glycine + L-leucine | cytosol | 3.4.11.2 | SDAG_RS13825 or SDAG_RS08665 or SDAG_RS11955 | -
Hydrolysis of Glycylphenylalanine | Glycylphenylalanine + H2O <-> Glycine + L-phenylalanine | cytosol | 3.4.11.2 | SDAG_RS13825 or SDAG_RS08665 or SDAG_RS11955 | -
Hydrolysis of Prolylglycine | Glycylproline + H2O <-> Glycine + L-proline | cytosol | 3.4.13.18 | SDAG_RS13825 or SDAG_RS08665 or SDAG_RS11955 | -
Hydrolysis of Glycyl-L-tyrosine | Glycyl-L-tyrosine + H2O <-> Glycine + L-tyrosine | cytosol | 3.4.11.23 | SDAG_RS13825 or SDAG_RS08665 or SDAG_RS11955 | -
Gly-Cys aminopeptidase | Gly-Cys + H2O -> L-cysteine + Glycine | cytosol | - | SDAG_RS13825 or SDAG_RS08665 or SDAG_RS11955 | -